One subsystem of KBase model GCF_000011645.1, a genome-scale metabolic model of Bacillus licheniformis DSM 13 = ATCC 14580: 3 reactions and 3 genes.
The model file names no subsystems; reactions are grouped by the subsystem or pathway that their identifiers have in BiGG, VMH, KEGG or MetaCyc, so a group may be only a fragment of its pathway.

- L-Alanine <-> D-Alanine in the cytosol. alanine racemase (EC 5.1.1.1), encoded by TRNA_RS24240 and TRNA_RS37680. KEGG R00401.
- 2-Oxoglutarate + D-Alanine <-> Pyruvate + D-Glutamate in the cytosol. D-Alanine:2-oxoglutarate aminotransferase (EC 2.6.1.21), encoded by TRNA_RS26665. KEGG R01148.
- ATP + 2 D-Alanine -> ADP + Phosphate + H+ + Ala-Ala in the cytosol. D-AlanineD-Alanine ligase (ADP-forming) (EC 6.3.2.4), no gene assigned. KEGG R01150.

Subsystem: D-Alanine metabolism